De Novo Triacylglycerol Biosynthesis TG(18:3(6Z,9Z,12Z)/22:5(7Z,10Z,13Z,16Z,19Z)/20:5(5Z,8Z,11Z,14Z,17Z)) (SMP0024707, PW025582)

Organism: Homo sapiens
Category: Metabolite Pathway / Metabolic

Reactions:
1. NADH + Dihydroxyacetone phosphate + Hydrogen Ion => NAD + Glycerol 3-phosphate; catalysed by Glycerol-3-phosphate dehydrogenase [NAD(+)], cytoplasmic (GPD1)
2. gamma-Linolenoyl-CoA + Glycerol 3-phosphate => Coenzyme A + LPA(18:3(6Z,9Z,12Z)/0:0); catalysed by Glycerol-3-phosphate acyltransferase 1, mitochondrial (GPAM)
3. Clupanodonoyl-CoA + LPA(18:3(6Z,9Z,12Z)/0:0) => Coenzyme A + PA(18:3(6Z,9Z,12Z)/22:5(7Z,10Z,13Z,16Z,19Z)); catalysed by 1-acyl-sn-glycerol-3-phosphate acyltransferase alpha (AGPAT1)
4. Water + PA(18:3(6Z,9Z,12Z)/22:5(7Z,10Z,13Z,16Z,19Z)) => DG(18:3(6Z,9Z,12Z)/22:5(7Z,10Z,13Z,16Z,19Z)/0:0) + Phosphate; catalysed by Phosphatidate phosphatase LPIN1 (LPIN1)
5. DG(18:3(6Z,9Z,12Z)/22:5(7Z,10Z,13Z,16Z,19Z)/0:0) + Eicosapentaenoyl-CoA => Coenzyme A + TG(18:3(6Z,9Z,12Z)/22:5(7Z,10Z,13Z,16Z,19Z)/20:5(5Z,8Z,11Z,14Z,17Z)); catalysed by Diacylglycerol O-acyltransferase 1 (DGAT1)

Linked pathways:
Glycolysis via Dihydroxyacetone phosphate

Proteins:
Glycerol-3-phosphate acyltransferase 1, mitochondrial (GPAM, Q9HCL2); Glycerol-3-phosphate dehydrogenase [NAD(+)], cytoplasmic (GPD1, P21695); 1-acyl-sn-glycerol-3-phosphate acyltransferase alpha (AGPAT1, Q99943); Diacylglycerol O-acyltransferase 1 (DGAT1, O75907); Phosphatidate phosphatase LPIN1 (LPIN1, Q14693)

Metabolites:
Clupanodonoyl-CoA; Coenzyme A; DG(18:3(6Z,9Z,12Z)/22:5(7Z,10Z,13Z,16Z,19Z)/0:0); Dihydroxyacetone phosphate; Eicosapentaenoyl-CoA; Glycerol 3-phosphate; Hydrogen Ion; LPA(18:3(6Z,9Z,12Z)/0:0); NAD; NADH; PA(18:3(6Z,9Z,12Z)/22:5(7Z,10Z,13Z,16Z,19Z)); Phosphate; TG(18:3(6Z,9Z,12Z)/22:5(7Z,10Z,13Z,16Z,19Z)/20:5(5Z,8Z,11Z,14Z,17Z)); Water; gamma-Linolenoyl-CoA

Summary:
A triglyceride (TG, triacylglycerol, TAG, or triacylglyceride) is an ester derived from glycerol and three fatty acids. Triglycerides are the main constituents of body fat in humans and other animals, as well as vegetable fat. They are also present in the blood to enable the bidirectional transference of adipose fat and blood glucose from the liver, and are a major component of human skin oils. (Wikipedia) De novo biosynthesis of triglycerides is also known as the phosphatidic acid pathway, and it is mainly associated with the liver and adipose tissue. All membrane-localized enzymes are coloured dark green in the image. First, dihydroxyacetone phosphate (or glycerone phosphate) from glycolysis is used by the cytosolic enzyme glycerol-3-phosphate dehydrogenase [NAD(+)] to synthesize sn-glycerol 3-phosphate. Second, the mitochondrial outer membrane enzyme glycerol-3-phosphate acyltransferase esterifies an acyl-group to the sn-1 position of sn-glycerol 3-phosphate to form 1-acyl-sn-glycerol 3-phosphate (lysophosphatidic acid or LPA). The next three steps are localized to the endoplasmic reticulum membrane. The enzyme 1-acyl-sn-glycerol-3-phosphate acyltransferase converts LPA into phosphatidic acid (1,2-diacyl-sn-glycerol 3-phosphate) by esterifying an acyl-group to the sn-2 position of the glycerol backbone. Next, magnesium-dependent phosphatidate phosphatase catalyzes the conversion of phosphatidic acid into diacylglycerol. Last, the enzyme diacylglycerol O-acyltransferase synthesizes triacylglycerol from diacylglycerol and a fatty acyl-CoA.

References:
PMID 18238778, PMID 21873652, PMID 16214399, PMID 8944226, PMID 24549054, PMID 7772607, PMID 14702039, PMID 17974005